Cardiolipin Biosynthesis CL(14:0(3-OH)/12:0/14:0(3-OH)/12:0) (SMP0671765)

Organism: Escherichia coli DORA_B_14
Category: Metabolite Pathway / Metabolic
Propagated by homology from SMP0641393

Description
Phospholipids are membrane components in E. coli. The major phospholipids of E. coli are phosphatidylethanolamine, phosphatidylglycerol, and cardiolipin. All phospholipids contain sn-glycerol-3-phosphate esterified with fatty acids at the sn-1 and sn-2 positions. The reaction starts from a glycerone phosphate (dihydroxyacetone phosphate) produced in glycolysis. The glycerone phosphate is transformed into an sn-glycerol 3-phosphate (glycerol 3 phosphate) by NADPH-driven glycerol-3-phosphate dehydrogenase. sn-Glycerol 3-phosphate is transformed to a 1-acyl-sn-glycerol 3-phosphate (lysophosphatidic acid). This can be achieved by an sn-glycerol-3-phosphate acyltransferase that interacts either with a long-chain acyl-CoA or with an acyl-[acp]. The 1-acyl-sn-glycerol 3-phosphate is transformed into a 1,2-diacyl-sn-glycerol 3-phosphate (phosphatidic acid) through a 1-acylglycerol-3-phosphate O-acyltransferase. This compound is then converted into a CPD-diacylglycerol through a CTP phosphatidate cytididyltransferase. CPD-diacylglycerol can be transformed either into an L-1-phosphatidylserine or an L-1-phosphatidylglycerol-phosphate through a phosphatidylserine synthase or a phosphatidylglycerophosphate synthase, respectively. The L-1-phosphatidylserine transforms into L-1-phosphatidylethanolamine through a phosphatidylserine decarboxylase. On the other hand, L-1-phosphatidylglycerol-phosphate gets transformed into an L-1-phosphatidyl-glycerol through a phosphatidylglycerophosphatase. These 2 products combine to produce a cardiolipin and an ethanolamine. The L-1 phosphatidyl-glycerol can also interact with cardiolipin synthase resulting in a glycerol and a cardiolipin.

References
PMID 8041620, PMID 9278503, PMID 16738553, PMID 10074094, PMID 6251087, PMID 6997313, PMID 1557036, PMID 2995358, PMID 2002065, PMID 9205837, PMID 3042771, PMID 7610040, PMID 2846511, PMID 8940025, PMID 9097039, PMID 2846510, PMID 8905232